One subsystem of Path2Models BMID000000142416, a genome-scale metabolic model of Listeria monocytogenes FSL R2-561: 7 reactions and 6 genes.
The model assigns no subsystems; reactions are grouped by the KEGG pathway of their KEGG reaction, so a group may be only a fragment of its pathway. Arrows are two-way because the pipeline did not curate directions.

1. L-Phenylalanine:2-oxoglutarate aminotransferase, EC 2.6.1.1, 2.6.1.24, 2.6.1.42, 2.6.1.5, 2.6.1.57, 2.6.1.58, 2.6.1.60, 2.6.1.7, 2.6.1.9
   2-oxoglutarate + L-phenylalanine <=> keto-phenylpyruvate + L-glutamate  (intracellular)
   Genes: LMKG_00409 or LMKG_00438

2. D-Phenylalanine:2-oxoglutarate aminotransferase, EC 2.6.1.21
   2-oxoglutarate + D-phenylalanine zwitterion <=> keto-phenylpyruvate + D-glutamate  (intracellular)
   Genes: LMKG_00581

3. L-phenylalanine:NAD+ oxidoreductase (deaminating), EC 1.4.1.20, 1.4.1.9
   H2O + NAD(+) + L-phenylalanine <=> H(+) + NADH(2-) + NH4(+) + keto-phenylpyruvate  (intracellular)
   Genes: LMKG_00409 or LMKG_00438

4. acetaldehyde:NAD+ oxidoreductase (CoA-acetylating), EC 1.2.1.10
   H(+) + NADH(2-) + acetyl-CoA(4-) <=> CoA + acetaldehyde + NAD(+)  (intracellular)
   Genes: LMKG_00566

5. 2-phenylacetamide amidohydrolase, EC 3.5.1.4
   H(+) + H2O + 2-phenylacetamide <=> H(+) + NH4(+) + phenylacetate  (intracellular)
   Genes: LMKG_02448 or LMKG_02903

6. L-Phenylalanine:oxygen oxidoreductase (deaminating), EC 1.4.3.2
   H2O + dioxygen + L-phenylalanine <=> NH4(+) + keto-phenylpyruvate + hydrogen peroxide  (intracellular)
   Genes: LMKG_00409 or LMKG_00438

7. L-phenylalanine:pyruvate aminotransferase, EC 2.6.1.58
   pyruvate + L-phenylalanine <=> keto-phenylpyruvate + L-alanine zwitterion  (intracellular)
   Genes: LMKG_00409 or LMKG_00438

Subsystem: Phenylalanine metabolism